Taurine and hypotaurine metabolism in Saccharomyces cerevisiae (strain ATCC 204508 / S288c)
Subsystem of Path2Models BMID000000141353, a genome-scale metabolic model of Saccharomyces cerevisiae (strain ATCC 204508 / S288c). It holds 5 reactions and 10 genes.
The model assigns no subsystems; reactions are grouped by the KEGG pathway of their KEGG reaction, so a group may be only a fragment of its pathway. Arrows are two-way because the pipeline did not curate directions.

1. L-glutamate:NAD+ oxidoreductase (deaminating), EC 1.4.1.2, 1.4.1.3, 1.4.1.4
   H2O + NAD(+) + L-glutamate ⇌ H(+) + NADH(2-) + NH4(+) + 2-oxoglutarate  (intracellular)
   Genes: GDH2 or GDH3 or GDH1 or GLT1 or MetaCyc_YDL215C_MONOMER
   KEGG R00243

2. L-Alanine:NAD+ oxidoreductase (deaminating), EC 1.4.1.1
   H2O + L-alanine zwitterion + NAD(+) ⇌ H(+) + NADH(2-) + NH4(+) + pyruvate  (intracellular)
   Genes: ALT2 or AGX1 or ALT1
   KEGG R00396

3. 3-Sulfo-L-alanine carboxy-lyase (taurine-forming), EC 4.1.1.-, 4.1.1.15, 4.1.1.29
   H(+) + L-cysteate(1-) ⇌ CO(2) + taurine  (intracellular)
   Genes: GAD1
   KEGG R01682

4. 3-Sulfino-L-alanine carboxy-lyase, EC 4.1.1.15, 4.1.1.29
   H(+) + 3-sulfino-L-alanine ⇌ CO(2) + hypotaurine zwitterion  (intracellular)
   Genes: GAD1
   KEGG R02466

5. (5-L-glutamyl)-peptide:taurine 5-glutamyltransferase, EC 2.3.2.2
   taurine + (5-L-Glutamyl)-peptide ⇌ a peptide + 5-Glutamyl-taurine  (intracellular)
   Genes: ECM38
   KEGG R01687

Genes: GDH2, GDH3, GDH1, GLT1, MetaCyc_YDL215C_MONOMER, GAD1, ECM38, ALT2, AGX1, ALT1